P3_G1 (Mvgnu/glyclact): Lysine degradation
Organism: an organism or community that the file does not name
5 reactions.
The model file names no subsystems; reactions are grouped by the subsystem or pathway that their identifiers have in BiGG, VMH, KEGG or MetaCyc, so a group may be only a fragment of its pathway.

- (3S)-3,6-Diaminohexanoate → (3S,5S)-3,5-diaminohexanoate + H+ in the cytosol. DH36M, no gene assigned.
- (3S,5S)-3,5-diaminohexanoate + H2O + NAD+ → (S)-5-amino-3-oxohexanoate + NADH + Ammonium in the cytosol. DH35O, no gene assigned.
- (S)-5-amino-3-oxohexanoate + Acetyl-CoA + 3 H+ → L-3-aminobutyryl-CoA + Acetoacetate in the cytosol. A53C, no gene assigned.
- L-3-aminobutyryl-CoA + H+ → Crotonyl-CoA + Ammonium in the cytosol. AB3CL, no gene assigned.
- Glutaryl-CoA mitochondria ⇌ Crotonoyl-CoA + CO2 + H+ in the cytosol. GCDH, no gene assigned.